Pathway: Metabolic pathways - Svornostia abyssi (part 3 of 7)
KEGG pathway pbaj01100
Organism: Svornostia abyssi (Prokaryotes > Bacteria > Actinomycetota > Svornostia)
Genes are placed on KEGG's reference pathway by orthology. The organism may not use every step.

Menaquinone biosynthesis, chorismate (+ polyprenyl-PP) => menaquinol (module M00116, partly present)
8) 1,4-Dihydroxy-2-naphthoate + all-trans-Polyprenyl diphosphate <=> Demethylmenaquinol. all-trans-Polyprenyl diphosphate + 1,4-Dihydroxy-2-naphthoate <=> Demethylmenaquinol + Diphosphate + CO2 (R10757, EC 2.5.1.74). Catalysed by 1,4-dihydroxy-2-naphthoate polyprenyltransferase: LRS13_16410.
9) Demethylmenaquinol <=> Menaquinol. Demethylmenaquinol + S-Adenosyl-L-methionine <=> Menaquinol + S-Adenosyl-L-homocysteine (R09736, EC 2.1.1.163). Catalysed by demethylmenaquinone methyltransferase / 2-methoxy-6-polyprenyl-1,4-benzoquinol methylase: LRS13_03720.

Formaldehyde assimilation, serine pathway (module M00346, partly present)
1) Glycine <=> L-Serine. 5,10-Methylenetetrahydrofolate + Glycine + H2O <=> Tetrahydrofolate + L-Serine (R00945, EC 2.1.2.1). Catalysed by glycine hydroxymethyltransferase: LRS13_11865.
2) L-Serine <=> Hydroxypyruvate. L-Serine + Glyoxylate <=> Hydroxypyruvate + Glycine (R00588, EC 2.6.1.45). Catalysed by alanine-glyoxylate transaminase / serine-glyoxylate transaminase / serine-pyruvate transaminase: LRS13_07200.
3) Hydroxypyruvate <=> D-Glycerate. D-Glycerate + NAD+ <=> Hydroxypyruvate + NADH + H+ (R01388, EC 1.1.1.26). Catalysed by glyoxylate reductase: LRS13_10335.
4) D-Glycerate <=> 2-Phospho-D-glycerate. D-Glycerate + ATP <=> 2-Phospho-D-glycerate + ADP (R08572, EC 2.7.1.165). Catalysed by glycerate 2-kinase: LRS13_01395.
5) 2-Phospho-D-glycerate <=> Phosphoenolpyruvate. Reaction R00658 (eno), as in step 9 of module M00001.
6) Phosphoenolpyruvate <=> Oxaloacetate. Reaction R00345. No gene is listed for this step.
7) Oxaloacetate <=> (S)-Malate. Reaction R00342 (LRS13_09800), as in step 10 of module M00009.
8) (S)-Malate <=> L-Malyl-CoA. Reaction R01256. No gene is listed for this step.
9) L-Malyl-CoA <=> Glyoxylate. L-Malyl-CoA <=> Acetyl-CoA + Glyoxylate (R00473, EC 4.1.3.24). Catalysed by malyl-CoA/(S)-citramalyl-CoA lyase: LRS13_14185.
10) Glyoxylate <=> Glycine. Reaction R00588 (LRS13_07200), as in step 2 of module M00346.

Methionine biosynthesis, aspartate => homoserine => methionine (module M00017, partly present)
1) L-Aspartate <=> 4-Phospho-L-aspartate. Reaction R00480 (LRS13_09710), as in step 1 of module M00016.
2) 4-Phospho-L-aspartate <=> L-Aspartate 4-semialdehyde. Reaction R02291 (LRS13_09720), as in step 2 of module M00016.
3) L-Aspartate 4-semialdehyde <=> L-Homoserine. Reaction R01773 (LRS13_21845), as in step 3 of module M00018. Alternatively: Reaction R01775 (LRS13_21845), as in step 3 of module M00018.
4) L-Homoserine <=> O-Succinyl-L-homoserine. Succinyl-CoA + L-Homoserine <=> CoA + O-Succinyl-L-homoserine (R01777, EC 2.3.1.46). Catalysed by homoserine O-acetyltransferase/O-succinyltransferase: LRS13_08140.
5) O-Succinyl-L-homoserine <=> L-Cystathionine. Reaction R03260. No gene is listed for this step.
6) From the product of step 3: L-Homoserine <=> O-Phospho-L-homoserine. Reaction R01771 (thrB), as in step 4 of module M00018.
7) O-Phospho-L-homoserine <=> L-Cystathionine. Reaction R13363. No gene is listed for this step.
8) L-Cystathionine <=> L-Homocysteine. Reaction R01286. No gene is listed for this step.
9) L-Homocysteine <=> L-Methionine. 5-Methyltetrahydrofolate + L-Homocysteine <=> Tetrahydrofolate + L-Methionine (R00946, EC 2.1.1.13). Catalysed by 5-methyltetrahydrofolate--homocysteine methyltransferase: LRS13_22935.

Heme biosynthesis, plants and bacteria, glutamate => heme (module M00121, partly present)
1) L-Glutamate <=> L-Glutamyl-tRNA(Glu). tRNA(Glu) + L-Glutamate + ATP <=> L-Glutamyl-tRNA(Glu) + Diphosphate + AMP (R05578, EC 6.1.1.17). Catalysed by glutamyl-tRNA synthetase: gluQRS (LRS13_18380).
2) L-Glutamyl-tRNA(Glu) <=> (S)-4-Amino-5-oxopentanoate. L-Glutamyl-tRNA(Glu) + NADPH + H+ <=> (S)-4-Amino-5-oxopentanoate + tRNA(Glu) + NADP+ (R04109, EC 1.2.1.70). Catalysed by glutamyl-tRNA reductase: hemA (LRS13_03100).
3) (S)-4-Amino-5-oxopentanoate <=> 5-Aminolevulinate. 5-Aminolevulinate <=> (S)-4-Amino-5-oxopentanoate (R02272, EC 5.4.3.8). Catalysed by glutamate-1-semialdehyde 2,1-aminomutase: hemL (LRS13_03745), LRS13_12380, LRS13_19315, LRS13_19365.
4) 5-Aminolevulinate <=> Porphobilinogen. 2 5-Aminolevulinate <=> Porphobilinogen + 2 H2O (R00036, EC 4.2.1.24). Catalysed by porphobilinogen synthase: hemB (LRS13_03755).
5) Porphobilinogen <=> Hydroxymethylbilane. 4 Porphobilinogen + H2O <=> Hydroxymethylbilane + 4 Ammonia (R00084, EC 2.5.1.61). Catalysed by hydroxymethylbilane synthase: hemC (LRS13_03105).
6) Hydroxymethylbilane <=> Uroporphyrinogen III. Hydroxymethylbilane <=> Uroporphyrinogen III + H2O (R03165, EC 4.2.1.75). Catalysed by uroporphyrinogen III methyltransferase / synthase: cobA.
7) Uroporphyrinogen III <=> Coproporphyrinogen III. Reaction R03197. No gene is listed for this step.
8) Coproporphyrinogen III <=> Protoporphyrinogen IX. Reaction R03220 or R06895. No gene is listed for this step.
9) Protoporphyrinogen IX <=> Protoporphyrin. Protoporphyrinogen IX + 3 Quinone <=> Protoporphyrin + 3 Hydroquinone (R09489, EC 1.3.5.3). Catalysed by menaquinone-dependent protoporphyrinogen oxidase: LRS13_17410.
10) Protoporphyrin <=> Heme. Reaction R00310. No gene is listed for this step.

C5 isoprenoid biosynthesis, non-mevalonate pathway (module M00096, partly present)
1) D-Glyceraldehyde 3-phosphate + Pyruvate <=> 1-Deoxy-D-xylulose 5-phosphate. Pyruvate + D-Glyceraldehyde 3-phosphate <=> 1-Deoxy-D-xylulose 5-phosphate + CO2 (R05636, EC 2.2.1.7). Catalysed by 1-deoxy-D-xylulose-5-phosphate synthase: dxs (LRS13_18265), LRS13_25135.
2) 1-Deoxy-D-xylulose 5-phosphate <=> 2-C-Methyl-D-erythritol 4-phosphate. Reaction R05688. No gene is listed for this step.
3) 2-C-Methyl-D-erythritol 4-phosphate <=> 4-(Cytidine 5'-diphospho)-2-C-methyl-D-erythritol. 2-C-Methyl-D-erythritol 4-phosphate + CTP <=> 4-(Cytidine 5'-diphospho)-2-C-methyl-D-erythritol + Diphosphate (R05633, EC 2.7.7.60). Catalysed by 2-C-methyl-D-erythritol 4-phosphate cytidylyltransferase: ispD (LRS13_22295).
4) 4-(Cytidine 5'-diphospho)-2-C-methyl-D-erythritol <=> 2-Phospho-4-(cytidine 5'-diphospho)-2-C-methyl-D-erythritol. 4-(Cytidine 5'-diphospho)-2-C-methyl-D-erythritol + ATP <=> 2-Phospho-4-(cytidine 5'-diphospho)-2-C-methyl-D-erythritol + ADP (R05634, EC 2.7.1.148). Catalysed by 4-diphosphocytidyl-2-C-methyl-D-erythritol kinase: LRS13_10005.
5) 2-Phospho-4-(cytidine 5'-diphospho)-2-C-methyl-D-erythritol <=> 2-C-Methyl-D-erythritol 2,4-cyclodiphosphate. 2-Phospho-4-(cytidine 5'-diphospho)-2-C-methyl-D-erythritol <=> 2-C-Methyl-D-erythritol 2,4-cyclodiphosphate + CMP (R05637, EC 4.6.1.12). Catalysed by 2-C-methyl-D-erythritol 2,4-cyclodiphosphate synthase: ispF (LRS13_22275).
6) 2-C-Methyl-D-erythritol 2,4-cyclodiphosphate <=> 1-Hydroxy-2-methyl-2-butenyl 4-diphosphate. 2-C-Methyl-D-erythritol 2,4-cyclodiphosphate + 2 Reduced ferredoxin <=> 1-Hydroxy-2-methyl-2-butenyl 4-diphosphate + H2O + 2 Oxidized ferredoxin (R08689, EC 1.17.7.1). Catalysed by (E)-4-hydroxy-3-methylbut-2-enyl-diphosphate synthase: ispG (LRS13_16820). Alternatively: 1-Hydroxy-2-methyl-2-butenyl 4-diphosphate + H2O + Oxidized flavodoxin <=> 2-C-Methyl-D-erythritol 2,4-cyclodiphosphate + Reduced flavodoxin (R10859, EC 1.17.7.3). Catalysed by (E)-4-hydroxy-3-methylbut-2-enyl-diphosphate synthase: ispG.
7) 1-Hydroxy-2-methyl-2-butenyl 4-diphosphate <=> Isopentenyl diphosphate. 1-Hydroxy-2-methyl-2-butenyl 4-diphosphate + 2 Reduced ferredoxin + 2 H+ <=> Isopentenyl diphosphate + 2 Oxidized ferredoxin + H2O (R05884, EC 1.17.7.4). Catalysed by 4-hydroxy-3-methylbut-2-en-1-yl diphosphate reductase: LRS13_21480.
8) Isopentenyl diphosphate <=> Dimethylallyl diphosphate. Reaction R01123. No gene is listed for this step.

F420 biosynthesis, archaea (module M00378, partly present)
1) 5-Amino-6-(1-D-ribitylamino)uracil <=> 5-Amino-5-(4-hydroxybenzyl)-6-(D-ribitylimino)-5,6-dihydrouracil. 5-Amino-6-(1-D-ribitylamino)uracil + L-Tyrosine + S-Adenosyl-L-methionine <=> 5-Amino-5-(4-hydroxybenzyl)-6-(D-ribitylimino)-5,6-dihydrouracil + Iminoglycine + L-Methionine + 5'-Deoxyadenosine (R12161, EC 2.5.1.147). Catalysed by FO synthase: cofH (LRS13_14345).
2) 5-Amino-5-(4-hydroxybenzyl)-6-(D-ribitylimino)-5,6-dihydrouracil <=> 7,8-Didemethyl-8-hydroxy-5-deazariboflavin. 5-Amino-5-(4-hydroxybenzyl)-6-(D-ribitylimino)-5,6-dihydrouracil + S-Adenosyl-L-methionine <=> 7,8-Didemethyl-8-hydroxy-5-deazariboflavin + Ammonia + L-Methionine + 5'-Deoxyadenosine (R12162, EC 4.3.1.32). Catalysed by FO synthase: cofH.
3) New starting compound: (2S)-2-Phospholactate <=> (2S)-Lactyl-2-diphospho-5'-guanosine. (2S)-2-Phospholactate + GTP <=> (2S)-Lactyl-2-diphospho-5'-guanosine + Diphosphate (R09397, EC 2.7.7.68). Catalysed by 2-phospho-L-lactate/phosphoenolpyruvate guanylyltransferase: cofC (LRS13_14370).
4) (2S)-Lactyl-2-diphospho-5'-guanosine + 7,8-Didemethyl-8-hydroxy-5-deazariboflavin <=> Coenzyme F420-0. 7,8-Didemethyl-8-hydroxy-5-deazariboflavin + (2S)-Lactyl-2-diphospho-5'-guanosine <=> Coenzyme F420-0 + GMP (R09398, EC 2.7.8.28). Catalysed by LPPG:FO 2-phospho-L-lactate transferase: LRS13_14375.
5) Coenzyme F420-0 <=> Coenzyme F420-1. Coenzyme F420-0 + GTP + L-Glutamate <=> Coenzyme F420-1 + GDP + Orthophosphate (R09399, EC 6.3.2.31). Catalysed by coenzyme F420-0:L-glutamate ligase / coenzyme F420-1:gamma-L-glutamate ligase: cofE (LRS13_14365).
6) Coenzyme F420-1 <=> Coenzyme F420. Coenzyme F420-1 + GTP + L-Glutamate <=> Coenzyme F420 + GDP + Orthophosphate (R09400, EC 6.3.2.34). Catalysed by coenzyme F420-0:L-glutamate ligase / coenzyme F420-1:gamma-L-glutamate ligase: cofE.

De novo pyrimidine biosynthesis, glutamine (+ PRPP) => UMP (module M00051, partly present)
1) L-Glutamine <=> Carbamoyl phosphate. 2 ATP + L-Glutamine + HCO3- + H2O <=> 2 ADP + Orthophosphate + L-Glutamate + Carbamoyl phosphate (R00575, EC 6.3.5.5). Catalysed by carbamoyl-phosphate synthase small subunit: carA (LRS13_17645).
2) Carbamoyl phosphate <=> N-Carbamoyl-L-aspartate. Reaction R01397. No gene is listed for this step.
3) N-Carbamoyl-L-aspartate <=> (S)-Dihydroorotate. (S)-Dihydroorotate + H2O <=> N-Carbamoyl-L-aspartate (R01993, EC 3.5.2.3). Catalysed by dihydroorotase: LRS13_17655, LRS13_19355.
4) (S)-Dihydroorotate <=> Orotate. (S)-Dihydroorotate + Quinone <=> Orotate + Hydroquinone (R01868, EC 1.3.5.2). Catalysed by dihydroorotate dehydrogenase: LRS13_17630.
5) Orotate + 5-Phospho-alpha-D-ribose 1-diphosphate <=> Orotidine 5'-phosphate. Orotidine 5'-phosphate + Diphosphate <=> Orotate + 5-Phospho-alpha-D-ribose 1-diphosphate (R01870, EC 2.4.2.10). Catalysed by orotate phosphoribosyltransferase: pyrE (LRS13_03440), LRS13_19415.
6) Orotidine 5'-phosphate <=> UMP. Orotidine 5'-phosphate <=> UMP + CO2 (R00965, EC 4.1.1.23). Catalysed by orotidine-5'-phosphate decarboxylase: pyrF (LRS13_21280).

Cobalamin biosynthesis, cobyrinate a,c-diamide => cobalamin (module M00122, partly present)
1) Cob(II)yrinate a,c diamide <=> Adenosyl cobyrinate a,c diamide. 2 ATP + 2 Cob(II)yrinate a,c diamide + [Reduced NADPH---hemoprotein reductase] <=> 2 Triphosphate + 2 Adenosyl cobyrinate a,c diamide + [Oxidized NADPH---hemoprotein reductase] (R12184, EC 2.5.1.17). Catalysed by cob(I)alamin adenosyltransferase: LRS13_14865; cob(I)alamin adenosyltransferase: cobO (LRS13_22360).
2) Adenosyl cobyrinate a,c diamide <=> Adenosyl cobyrinate hexaamide. Adenosyl cobyrinate a,c diamide + 4 L-Glutamine + 4 ATP + 4 H2O <=> Adenosyl cobyrinate hexaamide + 4 L-Glutamate + 4 Orthophosphate + 4 ADP (R05225, EC 6.3.5.10). Catalysed by adenosylcobyric acid synthase: LRS13_22345.
3) Adenosyl cobyrinate hexaamide <=> Adenosyl cobinamide. ATP + Adenosyl cobyrinate hexaamide + (R)-1-Aminopropan-2-ol <=> ADP + Orthophosphate + Adenosyl cobinamide (R07302, EC 6.3.1.10). Catalysed by adenosylcobinamide-phosphate synthase: LRS13_22340.
4) Adenosyl cobinamide <=> Adenosyl cobinamide phosphate. Reaction R05221 or R06558. No gene is listed for this step.
  Alternative to steps 3-4: Adenosyl cobyrinate hexaamide <=> Adenosyl cobinamide phosphate. Adenosyl cobyrinate hexaamide + D-1-Aminopropan-2-ol O-phosphate + ATP <=> Adenosyl cobinamide phosphate + ADP + Orthophosphate (R06529, EC 6.3.1.10). Catalysed by adenosylcobinamide-phosphate synthase: LRS13_22340.
5) Adenosyl cobinamide phosphate <=> Adenosine-GDP-cobinamide. Reaction R05222. No gene is listed for this step.
6) New starting compound: Dimethylbenzimidazole <=> N1-(5-Phospho-alpha-D-ribosyl)-5,6-dimethylbenzimidazole. Nicotinate D-ribonucleotide + Dimethylbenzimidazole <=> Nicotinate + N1-(5-Phospho-alpha-D-ribosyl)-5,6-dimethylbenzimidazole + H+ (R04148, EC 2.4.2.21). Catalysed by nicotinate-nucleotide--dimethylbenzimidazole phosphoribosyltransferase: cobT (LRS13_14860), bluB (LRS13_22320).
7) N1-(5-Phospho-alpha-D-ribosyl)-5,6-dimethylbenzimidazole <=> alpha-Ribazole. Reaction R04594. No gene is listed for this step.
8) Adenosine-GDP-cobinamide + alpha-Ribazole <=> Cobamide coenzyme. Reaction R05223. No gene is listed for this step.

Thiamine biosynthesis, prokaryotes, AIR (+ DXP/glycine) => TMP/TPP (module M00895, partly present)
1) Sulfur-carrier protein <=> Adenylyl-[sulfur-carrier protein]. Reaction R07459. No gene is listed for this step.
2) Adenylyl-[sulfur-carrier protein] <=> Thiocarboxy-[sulfur-carrier protein]. Reaction R07461. No gene is listed for this step.
3) New starting compound: Glycine <=> Iminoglycine. Glycine + Oxygen <=> Iminoglycine + Hydrogen peroxide (R07463, EC 1.4.3.19). Catalysed by glycine oxidase: thiO (LRS13_05165).
4) 1-Deoxy-D-xylulose 5-phosphate + Iminoglycine + Thiocarboxy-[sulfur-carrier protein] <=> 2-[(2R,5Z)-2-Carboxy-4-methylthiazol-5(2H)-ylidene]ethyl phosphate. 1-Deoxy-D-xylulose 5-phosphate + Iminoglycine + Thiocarboxy-[sulfur-carrier protein] <=> 2-[(2R,5Z)-2-Carboxy-4-methylthiazol-5(2H)-ylidene]ethyl phosphate + Sulfur-carrier protein + 2 H2O (R10247, EC 2.8.1.10). Catalysed by thiazole synthase: LRS13_05175.
5) 2-[(2R,5Z)-2-Carboxy-4-methylthiazol-5(2H)-ylidene]ethyl phosphate <=> 2-(2-Carboxy-4-methylthiazol-5-yl)ethyl phosphate. Reaction R09977. No gene is listed for this step.
6) New starting compound: Aminoimidazole ribotide <=> 4-Amino-2-methyl-5-(phosphooxymethyl)pyrimidine. Reaction R03472. No gene is listed for this step.
7) 4-Amino-2-methyl-5-(phosphooxymethyl)pyrimidine <=> 4-Amino-5-hydroxymethyl-2-methylpyrimidine diphosphate. ATP + 4-Amino-2-methyl-5-(phosphooxymethyl)pyrimidine <=> ADP + 4-Amino-5-hydroxymethyl-2-methylpyrimidine diphosphate (R04509, EC 2.7.4.7). Catalysed by hydroxymethylpyrimidine/phosphomethylpyrimidine kinase: thiD (LRS13_15675).
8) 4-Amino-5-hydroxymethyl-2-methylpyrimidine diphosphate + 2-(2-Carboxy-4-methylthiazol-5-yl)ethyl phosphate <=> Thiamin monophosphate. 4-Amino-5-hydroxymethyl-2-methylpyrimidine diphosphate + 2-(2-Carboxy-4-methylthiazol-5-yl)ethyl phosphate <=> Thiamin monophosphate + Diphosphate + CO2 (R10712, EC 2.5.1.3). Catalysed by thiamine-phosphate pyrophosphorylase: thiE (LRS13_05160).
9) Thiamin monophosphate <=> Thiamin diphosphate. ATP + Thiamin monophosphate <=> ADP + Thiamin diphosphate (R00617, EC 2.7.4.16). Catalysed by thiamine-monophosphate kinase: thiL (LRS13_03490).

CDP-Tyv biosynthesis, Glc-1P => CDP-Par => CDP-Tyv (module M01029, partly present)
1) D-Glucose 1-phosphate <=> CDP-glucose. CTP + D-Glucose 1-phosphate <=> Diphosphate + CDP-glucose (R00956, EC 2.7.7.33). Catalysed by glucose-1-phosphate cytidylyltransferase: rfbF (LRS13_00855).
2) CDP-glucose <=> CDP-4-dehydro-6-deoxy-D-glucose. CDP-glucose <=> CDP-4-dehydro-6-deoxy-D-glucose + H2O (R02426, EC 4.2.1.45). Catalysed by CDP-glucose 4,6-dehydratase: rfbG (LRS13_00850).
3) CDP-4-dehydro-6-deoxy-D-glucose <=> CDP-4-dehydro-3,6-dideoxy-D-glucose. CDP-4-dehydro-3,6-dideoxy-D-glucose + NAD+ + H2O <=> CDP-4-dehydro-6-deoxy-D-glucose + NADH + H+ (R03391, EC 1.17.1.1). Catalysed by CDP-4-dehydro-6-deoxyglucose reductase, E1: rfbH (LRS13_00800), rfbH (LRS13_19140). Alternatively: CDP-4-dehydro-3,6-dideoxy-D-glucose + NADP+ + H2O <=> CDP-4-dehydro-6-deoxy-D-glucose + NADPH + H+ (R03392, EC 1.17.1.1). Catalysed by CDP-4-dehydro-6-deoxyglucose reductase, E1: rfbH.
4) CDP-4-dehydro-3,6-dideoxy-D-glucose <=> CDP-3,6-dideoxy-D-glucose. Reaction R04265. No gene is listed for this step.
5) CDP-3,6-dideoxy-D-glucose <=> CDP-3,6-dideoxy-D-mannose (R04266, EC 5.1.3.10). Catalysed by CDP-paratose 2-epimerase: LRS13_19750.

Pyrimidine degradation, uracil => beta-alanine, thymine => 3-aminoisobutanoate (module M00046, partly present)
1) Uracil <=> 5,6-Dihydrouracil. Reaction R00978 or R00977. No gene is listed for this step.
2) 5,6-Dihydrouracil <=> 3-Ureidopropionate. 5,6-Dihydrouracil + H2O <=> 3-Ureidopropionate (R02269, EC 3.5.2.2). Catalysed by dihydropyrimidinase: hydA (LRS13_12465), hydA (LRS13_19385), LRS13_19395.
3) 3-Ureidopropionate <=> beta-Alanine. 3-Ureidopropionate + H2O <=> beta-Alanine + CO2 + Ammonia (R00905, EC 3.5.1.6). Catalysed by beta-ureidopropionase / N-carbamoyl-L-amino-acid hydrolase: LRS13_19410.
4) New starting compound: Thymine <=> (R)-5,6-Dihydrothymine. Reaction R01415 or R11026. No gene is listed for this step.
5) (R)-5,6-Dihydrothymine <=> (R)-3-Ureidoisobutyrate. (R)-5,6-Dihydrothymine + H2O <=> (R)-3-Ureidoisobutyrate (R03055, EC 3.5.2.2). Catalysed by dihydropyrimidinase: hydA, LRS13_19395.
6) (R)-3-Ureidoisobutyrate <=> (R)-3-Amino-2-methylpropanoate. (R)-3-Ureidoisobutyrate + H2O <=> (R)-3-Amino-2-methylpropanoate + CO2 + Ammonia (R04666, EC 3.5.1.6). Catalysed by beta-ureidopropionase / N-carbamoyl-L-amino-acid hydrolase: LRS13_19410.

Leucine degradation, leucine => acetoacetate + acetyl-CoA (module M00036, partly present)
1) L-Leucine <=> 4-Methyl-2-oxopentanoate. L-Leucine + 2-Oxoglutarate <=> 4-Methyl-2-oxopentanoate + L-Glutamate (R01090, EC 2.6.1.42). Catalysed by branched-chain amino acid aminotransferase: LRS13_03660, LRS13_16565.
2) 4-Methyl-2-oxopentanoate + Enzyme N6-(lipoyl)lysine => [Dihydrolipoyllysine-residue (2-methylpropanoyl)transferase] S-(3-methylbutanoyl)dihydrolipoyllysine. Reaction R07601 then R07602. No gene is listed for this step.
3) [Dihydrolipoyllysine-residue (2-methylpropanoyl)transferase] S-(3-methylbutanoyl)dihydrolipoyllysine <=> 3-Methylbutanoyl-CoA + Enzyme N6-(dihydrolipoyl)lysine. Reaction R04097. No gene is listed for this step.
4) Enzyme N6-(dihydrolipoyl)lysine <=> Enzyme N6-(lipoyl)lysine. Reaction R07618 (lpdA), as in step 6 of module M00009.
5) From the product of step 3: 3-Methylbutanoyl-CoA <=> 3-Methylcrotonyl-CoA. 3-Methylbutanoyl-CoA + FAD <=> 3-Methylcrotonyl-CoA + FADH2 (R04095, EC 1.3.8.7). Catalysed by acyl-CoA dehydrogenase: LRS13_01720, LRS13_01755, LRS13_14670, LRS13_22620, LRS13_23395, LRS13_24520.
6) 3-Methylcrotonyl-CoA <=> 3-Methylglutaconyl-CoA. Reaction R04138. No gene is listed for this step.
7) 3-Methylglutaconyl-CoA <=> (S)-3-Hydroxy-3-methylglutaryl-CoA. Reaction R02085. No gene is listed for this step.
8) (S)-3-Hydroxy-3-methylglutaryl-CoA <=> Acetoacetate. (S)-3-Hydroxy-3-methylglutaryl-CoA <=> Acetyl-CoA + Acetoacetate (R01360, EC 4.1.3.4). Catalysed by hydroxymethylglutaryl-CoA lyase: LRS13_14390.

Pantothenate biosynthesis, valine/L-aspartate => pantothenate (module M00119, partly present)
1) L-Valine <=> 3-Methyl-2-oxobutanoic acid. Reaction R01214 (LRS13_03660, LRS13_16565), as in step 5 of module M00019.
2) 3-Methyl-2-oxobutanoic acid <=> 2-Dehydropantoate. 5,10-Methylenetetrahydrofolate + 3-Methyl-2-oxobutanoic acid + H2O <=> Tetrahydrofolate + 2-Dehydropantoate (R01226, EC 2.1.2.11). Catalysed by 3-methyl-2-oxobutanoate hydroxymethyltransferase: panB (LRS13_19200).
3) 2-Dehydropantoate <=> (R)-Pantoate. Reaction R02472. No gene is listed for this step.
4) New starting compound: L-Aspartate <=> beta-Alanine. L-Aspartate <=> beta-Alanine + CO2 (R00489, EC 4.1.1.11, 4.1.1.15). Catalysed by aspartate 1-decarboxylase: LRS13_19195; glutamate decarboxylase: LRS13_18785.
5) (R)-Pantoate + beta-Alanine <=> Pantothenate. ATP + (R)-Pantoate + beta-Alanine <=> AMP + Diphosphate + Pantothenate (R02473, EC 6.3.2.1). Catalysed by pantoate--beta-alanine ligase: panC (LRS13_19190).

Fatty acid biosynthesis, initiation (module M00082, partly present)
1) Acetyl-CoA <=> Malonyl-CoA. ATP + Acetyl-CoA + HCO3- <=> ADP + Orthophosphate + Malonyl-CoA (R00742, EC 6.4.1.2). Catalysed by acetyl-CoA carboxylase biotin carboxyl carrier protein: LRS13_23430; acetyl-CoA/propionyl-CoA/long-chain acyl-CoA carboxylase, biotin carboxylase, biotin carboxyl carrier protein: LRS13_01230.
2) Malonyl-CoA <=> Malonyl-[acyl-carrier protein]. Malonyl-CoA + Acyl-carrier protein <=> CoA + Malonyl-[acyl-carrier protein] (R01626, EC 2.3.1.39). Catalysed by [acyl-carrier-protein] S-malonyltransferase: LRS13_05895, LRS13_06680, LRS13_07390.
3) From the substrate of step 1: Acetyl-CoA <=> Acetyl-[acyl-carrier protein]. Reaction R01624. No gene is listed for this step.
4) Acetyl-[acyl-carrier protein] + Malonyl-[acyl-carrier protein] <=> Acetoacetyl-[acp]. Acetyl-[acyl-carrier protein] + Malonyl-[acyl-carrier protein] <=> Acetoacetyl-[acp] + CO2 + Acyl-carrier protein (R04355, EC 2.3.1.179). Catalysed by 3-oxoacyl-[acyl-carrier-protein] synthase II: LRS13_05875, LRS13_06695.
  Alternative to steps 3-4: Acetyl-CoA + Malonyl-[acyl-carrier protein] <=> Acetoacetyl-[acp]. Acetyl-CoA + Malonyl-[acyl-carrier protein] <=> Acetoacetyl-[acp] + CoA + CO2 (R10707, EC 2.3.1.180). Catalysed by 3-oxoacyl-[acyl-carrier-protein] synthase III: LRS13_05890, LRS13_06685, LRS13_14850.

Molybdenum cofactor biosynthesis, GTP => molybdenum cofactor (module M00880, partly present)
1) GTP <=> (8S)-3',8-Cyclo-7,8-dihydroguanosine 5'-triphosphate. GTP + S-Adenosyl-L-methionine + Reduced acceptor <=> (8S)-3',8-Cyclo-7,8-dihydroguanosine 5'-triphosphate + 5'-Deoxyadenosine + L-Methionine + Acceptor (R09394, EC 4.1.99.22). Catalysed by GTP 3',8-cyclase: moaA (LRS13_06725).
2) (8S)-3',8-Cyclo-7,8-dihydroguanosine 5'-triphosphate <=> Precursor Z. (8S)-3',8-Cyclo-7,8-dihydroguanosine 5'-triphosphate + H2O <=> Precursor Z + Diphosphate (R11372, EC 4.6.1.17). Catalysed by cyclic pyranopterin monophosphate synthase: moaC (LRS13_06730).
3) Precursor Z <=> Molybdopterin. Precursor Z + 2 Thiocarboxy-[sulfur-carrier protein] <=> Molybdopterin + 2 Sulfur-carrier protein (R09395, EC 2.8.1.12). Catalysed by molybdopterin synthase catalytic subunit: LRS13_06720.
4) Molybdopterin <=> Adenylated molybdopterin. Reaction R09726. No gene is listed for this step.
5) Adenylated molybdopterin <=> Molybdoenzyme molybdenum cofactor. Adenylated molybdopterin + Molybdate <=> Molybdoenzyme molybdenum cofactor + AMP + H2O (R09735, EC 2.10.1.1). Catalysed by molybdopterin molybdotransferase: LRS13_06740.

Adenine ribonucleotide degradation, AMP => Urate (module M00958, partly present)
1) AMP <=> IMP. Reaction R00181. No gene is listed for this step.
2) IMP <=> Inosine. IMP + H2O <=> Inosine + Orthophosphate (R01126, EC 3.1.3.5). Catalysed by 5'/3'-nucleotidase: surE (LRS13_23825); 5'-nucleotidase / UDP-sugar diphosphatase: LRS13_16105.
3) From the substrate of step 1: AMP <=> Adenosine. AMP + H2O <=> Adenosine + Orthophosphate (R00183, EC 3.1.3.5). Catalysed by 5'/3'-nucleotidase: surE; 5'-nucleotidase / UDP-sugar diphosphatase: LRS13_16105.
4) Adenosine <=> Inosine. Adenosine + H2O <=> Inosine + Ammonia (R01560, EC 3.5.4.4). Catalysed by purine-nucleoside/S-methyl-5'-thioadenosine phosphorylase / adenosine deaminase: LRS13_16710.
5) Inosine <=> Hypoxanthine. Inosine + Orthophosphate <=> Hypoxanthine + alpha-D-Ribose 1-phosphate (R01863, EC 2.4.2.1). Catalysed by purine-nucleoside phosphorylase: LRS13_22560; purine-nucleoside/S-methyl-5'-thioadenosine phosphorylase / adenosine deaminase: LRS13_16710.
6) Hypoxanthine <=> Xanthine. Reaction R01768 or R01769. No gene is listed for this step.
7) Xanthine <=> Urate. Reaction R02103 or R02107. No gene is listed for this step.

Phenylalanine biosynthesis, chorismate => phenylpyruvate => phenylalanine (module M00024, partly present)
1) Chorismate <=> Prephenate (R01715, EC 5.4.99.5). Catalysed by chorismate mutase: aroH (LRS13_15205).
2) Prephenate <=> Phenylpyruvate. Prephenate <=> Phenylpyruvate + H2O + CO2 (R01373, EC 4.2.1.51). Catalysed by prephenate dehydratase: pheA (LRS13_03945).
3) Phenylpyruvate <=> L-Phenylalanine. L-Phenylalanine + 2-Oxoglutarate <=> Phenylpyruvate + L-Glutamate (R00694, EC 2.6.1.9). Catalysed by histidinol-phosphate aminotransferase: hisC, LRS13_22375.

Tyrosine biosynthesis, chorismate => HPP => tyrosine (module M00025, partly present)
1) Chorismate <=> Prephenate. Reaction R01715 (aroH), as in step 1 of module M00024.
2) Prephenate <=> 3-(4-Hydroxyphenyl)pyruvate. Prephenate + NAD+ <=> 3-(4-Hydroxyphenyl)pyruvate + CO2 + NADH + H+ (R01728, EC 1.3.1.12). Catalysed by prephenate dehydrogenase: LRS13_15250.
3) 3-(4-Hydroxyphenyl)pyruvate <=> L-Tyrosine. L-Tyrosine + 2-Oxoglutarate <=> 3-(4-Hydroxyphenyl)pyruvate + L-Glutamate (R00734, EC 2.6.1.9). Catalysed by histidinol-phosphate aminotransferase: hisC, LRS13_22375.

GABA (gamma-Aminobutyrate) shunt (module M00027, partly present)
1) L-Glutamate <=> 4-Aminobutanoate. L-Glutamate <=> 4-Aminobutanoate + CO2 (R00261, EC 4.1.1.15). Catalysed by glutamate decarboxylase: LRS13_18785.
2) 4-Aminobutanoate <=> Succinate semialdehyde. Reaction R01648 or R10178. No gene is listed for this step.
3) Succinate semialdehyde <=> Succinate. Succinate semialdehyde + NAD+ + H2O <=> Succinate + NADH + H+ (R00713, EC 1.2.1.16). Catalysed by succinate-semialdehyde dehydrogenase / glutarate-semialdehyde dehydrogenase: LRS13_02635, LRS13_04805, LRS13_23340. Alternatively: Succinate semialdehyde + NADP+ + H2O <=> Succinate + NADPH + H+ (R00714, EC 1.2.1.16, 1.2.1.79). Catalysed by succinate-semialdehyde dehydrogenase / glutarate-semialdehyde dehydrogenase: LRS13_02635, LRS13_04805, LRS13_23340.

C10-C20 isoprenoid biosynthesis, bacteria (module M00364, partly present)
1) Dimethylallyl diphosphate + Isopentenyl diphosphate <=> Geranyl diphosphate. Dimethylallyl diphosphate + Isopentenyl diphosphate <=> Diphosphate + Geranyl diphosphate (R01658, EC 2.5.1.1). Catalysed by geranylgeranyl diphosphate synthase, type II: LRS13_18270.
2) Geranyl diphosphate + Isopentenyl diphosphate <=> trans,trans-Farnesyl diphosphate. Geranyl diphosphate + Isopentenyl diphosphate <=> Diphosphate + trans,trans-Farnesyl diphosphate (R02003, EC 2.5.1.10). Catalysed by geranylgeranyl diphosphate synthase, type II: LRS13_18270.
3) trans,trans-Farnesyl diphosphate + Isopentenyl diphosphate <=> Geranylgeranyl diphosphate. trans,trans-Farnesyl diphosphate + Isopentenyl diphosphate <=> Diphosphate + Geranylgeranyl diphosphate (R02061, EC 2.5.1.29). Catalysed by geranylgeranyl diphosphate synthase, type II: LRS13_18270.

Methionine degradation (module M00035, partly present)
1) L-Methionine <=> S-Adenosyl-L-methionine. Orthophosphate + Diphosphate + S-Adenosyl-L-methionine <=> ATP + L-Methionine + H2O (R00177, EC 2.5.1.6). Catalysed by S-adenosylmethionine synthetase: metK (LRS13_15290).
2) S-Adenosyl-L-methionine <=> S-Adenosyl-L-homocysteine. S-Adenosyl-L-methionine + DNA cytosine <=> S-Adenosyl-L-homocysteine + 5-Methylcytosine in DNA (R04858, EC 2.1.1.37). Catalysed by DNA (cytosine-5)-methyltransferase 1: LRS13_09450.
3) S-Adenosyl-L-homocysteine <=> L-Homocysteine. S-Adenosyl-L-homocysteine + H2O <=> Adenosine + L-Homocysteine (R00192, EC 3.13.2.1). Catalysed by adenosylhomocysteinase: ahcY (LRS13_12175), LRS13_12195.
4) L-Serine + L-Homocysteine <=> L-Cystathionine. Reaction R01290. No gene is listed for this step.

C1-unit interconversion, prokaryotes (module M00140, partly present)
1) Tetrahydrofolate <=> 5,10-Methylenetetrahydrofolate. Reaction R00945 (LRS13_11865), as in step 1 of module M00346.
2) 5,10-Methylenetetrahydrofolate <=> 5,10-Methenyltetrahydrofolate. 5,10-Methylenetetrahydrofolate + NADP+ <=> 5,10-Methenyltetrahydrofolate + NADPH (R01220, EC 1.5.1.5). Catalysed by methylenetetrahydrofolate dehydrogenase (NADP+) / methenyltetrahydrofolate cyclohydrolase: folD (LRS13_16290).
3) 5,10-Methenyltetrahydrofolate <=> 10-Formyltetrahydrofolate. 5,10-Methenyltetrahydrofolate + H2O <=> 10-Formyltetrahydrofolate + H+ (R01655, EC 3.5.4.9). Catalysed by methylenetetrahydrofolate dehydrogenase (NADP+) / methenyltetrahydrofolate cyclohydrolase: folD.
4) 10-Formyltetrahydrofolate <=> Tetrahydrofolate. Reaction R00943. No gene is listed for this step.

Biotin biosynthesis, pimeloyl-ACP/CoA => biotin (module M00123, partly present)
1) Pimeloyl-[acyl-carrier protein] <=> 8-Amino-7-oxononanoate. Reaction R10124. No gene is listed for this step.
2) New starting compound: Pimeloyl-CoA <=> 8-Amino-7-oxononanoate. Reaction R03210. No gene is listed for this step.
3) 8-Amino-7-oxononanoate <=> 7,8-Diaminononanoate. S-Adenosyl-L-methionine + 8-Amino-7-oxononanoate <=> S-Adenosyl-4-methylthio-2-oxobutanoate + 7,8-Diaminononanoate (R03231, EC 2.6.1.62). Catalysed by adenosylmethionine---8-amino-7-oxononanoate aminotransferase: LRS13_21620.
